lipid IVA biosynthesis (Vibrio cholerae serogroup O1 El Tor) in an organism or community that the file does not name
Subsystem of agita_genomic (mishakula-group/Dechloromonas_agitata_GSM), a genome-scale metabolic model of an organism or community that the file does not name. It holds 6 reactions and 6 genes.

- UDP-N-acetylglucosamine-c0 + (R)-3-Hydroxytetradecanoyl-[acyl-carrier-protein]-c0 => UDP-3-O-(beta-hydroxymyristoyl)-N-acetylglucosamine-c0 + ACP-c0 in the cytosol. (R)-3-Hydroxytetradecanoly-[acyl-carrier-protein]:UDP-N-acetyl-glucosamine 3-O-(3-hydroxytetradecanoyl)transferase (EC 2.3.1.129), encoded by NZ_KI912532_1_2838541_2837777.
- H2O-c0 + UDP-3-O-(beta-hydroxymyristoyl)-N-acetylglucosamine-c0 <=> Acetate-c0 + UDP-3-O-(beta-hydroxymyristoyl)-D-glucosamine-c0 in the cytosol. UDP-3-O-[(3R)-3-hydroxymyristoyl]-N-acetylglucosamine amidohydrolase (EC 3.5.1.108), encoded by NZ_KI912532_1_1694923_1695825.
- UDP-3-O-(beta-hydroxymyristoyl)-D-glucosamine-c0 + (R)-3-Hydroxytetradecanoyl-[acyl-carrier-protein]-c0 => H+-c0 + UDP-2,3-bis(3-hydroxytetradecanoyl)glucosamine-c0 + ACP-c0 in the cytosol. (3R)-3-hydroxymyristoyl-[acyl-carrier protein]:UDP-3-O-[(3R)-3-hydroxymyristoyl]-alpha-D-glucosamine N-acetyltransferase (EC 2.3.1.191), encoded by NZ_KI912532_1_2840004_2839015.
- H2O-c0 + UDP-2,3-bis(3-hydroxytetradecanoyl)glucosamine-c0 => 2 H+-c0 + UMP-c0 + Lipid X-c0 in the cytosol. UDP-2,3-bis[(3R)-3-hydroxymyristoyl]-alpha-D-glucosamine 2,3-bis[(3R)-3-hydroxymyristoyl]-beta-D-glucosaminyl 1-phosphate phosphohydrolase (EC 3.6.1.54), encoded by NZ_KI912532_1_60719_61399.
- UDP-2,3-bis(3-hydroxytetradecanoyl)glucosamine-c0 + Lipid X-c0 <=> UDP-c0 + Lipid A disaccharide-c0 in the cytosol. UDP-2,3-bis(3-hydroxytetradecanoyl)glucosamine:2,3-bis-(3-hydroxytetradecanoyl)-alpha-D-glucosaminyl-1-phosphate 2,3-bis(3-hydroxytetradecanoyl)-glucosaminyltransferase (EC 2.4.1.182), encoded by NZ_KI912532_1_2837760_2836627.
- ATP-c0 + Lipid A disaccharide-c0 => H+-c0 + ADP-c0 + Lipid IV(A)-c0 in the cytosol. ATP:2,3,2',3'-tetrakis(3-hydroxytetradecanoyl)-D-glucosaminyl-beta-D-1,6-glucosaminyl-alpha-phosphate 4-O'-phosphotransferase (EC 2.7.1.130), encoded by NZ_KI912532_1_3552962_3551958.